Urea cycle in Staphylococcus epidermidis NIH04008
Subsystem of AGORA2 Staphylococcus epidermidis NIH04008, a genome-scale metabolic model of Staphylococcus epidermidis NIH04008, version 2.01. It holds 9 reactions and 11 genes.

reaction | equation | compartment | EC | gene rule | PMID
ACGS: N-acetylglutamate synthase | Acetyl-CoA + L-glutamate → N-acetyl-L-glutamate(2-) + CoA + H+ | cytosol | 2.3.1.1 | 979222.3.555_19_1.peg or 979222.3.555_19_1.peg | -
ACODAr: Acetylornithine deacetylase, reversible | N(2)-acetyl-L-ornithine + H2O ⇌ Acetate + Ornithine | cytosol | 3.5.1.14, 3.5.1.16 | 979222.3.553_8.peg | -
GLYAMDTRc: Glycine Amidinotransferase, Cytosolic | L-arginine + Glycine ⇌ guanidinoacetic acid + Ornithine | cytosol | 2.1.4.1 | WP_002484454.1 or HMPREF9972_RS10020 | -
OCBT: ornithine carbamoyltransferase | Carbamoyl phosphate + Ornithine ⇌ L-citrulline + H+ + phosphate | cytosol | 2.1.3.3 | 979222.3.1188_21.peg or 979222.3.2168_21.peg or 979222.3.2169_21.peg | -
CITRHi: L Citrulline N5 carbamoyldihydrolase | L-citrulline + H2O + 2 H+ → CO2 + Ammonium + Ornithine | cytosol | - | HMPREF9972_RS06270 | -
ORNDC: Ornithine Decarboxylase | H+ + Ornithine → CO2 + Putrescine | cytosol | 4.1.1.17 | WP_002484813.1 or HMPREF9972_RS07295 | -
SPMS: Spermidine Synthase | S-Adenosylmethioninamine + Putrescine → 5-Methylthioadenosine + H+ + Spermidine | cytosol | 2.5.1.16 | - | -
AGPR: N-acetyl-g-glutamyl-phosphate reductase | 2-acetamido-5-oxopentanoate + NADP+ + phosphate ⇌ N-acetyl-L-gamma-glutamyl phosphate(3-) + H+ + NADPH | cytosol | 1.2.1.38 | 979222.3.554.peg | -
G5SADs: L-Glutamate 5-Semialdehyde Dehydratase (Spontaneous) | L-Glutamate 5-semialdehyde → 1-Pyrroline-5-carboxylate + H2O + H+ | cytosol | - | - | -

Genes: 979222.3.555_19_1.peg, 979222.3.553_8.peg, 979222.3.554.peg, HMPREF9972_RS06270, WP_002484454.1, HMPREF9972_RS10020, 979222.3.1188_21.peg, 979222.3.2168_21.peg, 979222.3.2169_21.peg, WP_002484813.1, HMPREF9972_RS07295